SRR9220469.asm1 (Gibbons-Lab/2021_microbiome_course_data): Carbohydrates and related molecules
Organism: an organism or community that the file does not name
7 reactions and 6 genes.
The model file names no subsystems; reactions are grouped by the subsystem or pathway that their identifiers have in BiGG, VMH, KEGG or MetaCyc, so a group may be only a fragment of its pathway.

- Starch -> Dextrin in the extracellular space. Alpha amylase (EC 3.2.1.1), encoded by k141_6_38.
- L-Arabinose + H+ + NADPH <-> L Arabinitol + NADP+ in the cytosol. Arabinose reductase (EC 1.1.1.2, 1.1.1.21), encoded by k141_17_5.
- ATP + D Gluconate <-> 6-Phospho-D-gluconate + ADP + H+ in the cytosol. Gluconokinase (EC 2.7.1.12), no gene assigned.
- Alpha L Arabinan + 3 H2O -> 3 L-Arabinose in the extracellular space. Alpha N arabinofuranosidase, encoded by k141_15_239 or k141_1_3.
- 2-Methylcitrate <-> Methylisocitrate in the cytosol. Methyl cis aconitase, no gene assigned.
- Dextrin + 2 H2O -> 2 D-Glucose in the cytosol. Maltodextrin glucosidase  dextrin, encoded by k141_10_5.
- H+ + L-tartrate -> CO2 + (R)-Glycerate in the cytosol. Tartrate decarboxylase (EC 4.1.1.73), encoded by k141_6_48.

Genes: k141_6_38, k141_17_5, k141_15_239, k141_1_3, k141_10_5, k141_6_48